Lactobacillus amylovorus strain UBA624 (Tjmoutinho/Lactobacillus): Purine metabolism
Organism: Lactobacillus amylovorus
36 reactions and 30 genes.
The model file names no subsystems; reactions are grouped by the subsystem or pathway that their identifiers have in BiGG, VMH, KEGG or MetaCyc, so a group may be only a fragment of its pathway.

- PRPP + HYXN → PPi + H+ + IMP in the cytosol. IMP:diphosphate phospho-D-ribosyltransferase (EC 2.4.2.8), encoded by 1604__SBML_DOTCSBML_DOT__peg_._117 or 1604__SBML_DOTCSBML_DOT__peg_._1409.
- H2O + IMP ⇌ FAICAR in the cytosol. IMP 1,2-hydrolase (decyclizing) (EC 2.1.2.3, 3.5.4.10), encoded by 1604__SBML_DOTCSBML_DOT__peg_._933 and 1604__SBML_DOTCSBML_DOT__peg_._933.
- 10-Formyltetrahydrofolate + AICAR ⇌ Tetrahydrofolate + FAICAR in the cytosol. 10-Formyltetrahydrofolate:5'-phosphoribosyl-5-amino-4-imidazolecarboxamide formyltransferase (EC 2.1.2.3), encoded by 1604__SBML_DOTCSBML_DOT__peg_._933 and 1604__SBML_DOTCSBML_DOT__peg_._933.
- 10-Formyltetrahydrofolate + GAR ⇌ H+ + Tetrahydrofolate + N-Formyl-GAR in the cytosol. 10-Formyltetrahydrofolate:5'-phosphoribosylglycinamide formyltransferase (EC 2.1.2.2), encoded by 1604__SBML_DOTCSBML_DOT__peg_._932 or 1604__SBML_DOTCSBML_DOT__peg_._932.
- H2O + ATP + L-Glutamine + N-Formyl-GAR → ADP + Phosphate + L-Glutamate + H+ + 5'-Phosphoribosylformylglycinamidine in the cytosol. 5'-Phosphoribosylformylglycinamide:L-glutamine amido-ligase (ADP-forming) (EC 6.3.5.3), encoded by (1604__SBML_DOTCSBML_DOT__peg_._1016 or 1604__SBML_DOTCSBML_DOT__peg_._929) and 1604__SBML_DOTCSBML_DOT__peg_._1014 and 1604__SBML_DOTCSBML_DOT__peg_._1015.
- ATP + 5'-Phosphoribosylformylglycinamidine ⇌ ADP + Phosphate + H+ + AIR in the cytosol. 2-(Formamido)-N1-(5-phosphoribosyl)acetamidine cyclo-ligase (ADP-forming) (EC 6.3.3.1), encoded by 1604__SBML_DOTCSBML_DOT__peg_._931 or 1604__SBML_DOTCSBML_DOT__peg_._931.
- H2O + ATP → ADP + Phosphate + H+ in the cytosol. ATP phosphohydrolase (protein-secreting) (EC 3.6.1.15, 3.6.1.3, 3.6.1.5), encoded by 1604__SBML_DOTCSBML_DOT__peg_._1348.
- H2O + Guanosine 3',5'-bis(diphosphate) → PPi + GDP in the cytosol. guanosine-3',5'-bis(diphosphate) 3'-diphosphohydrolase (EC 3.1.7.2), encoded by 1604__SBML_DOTCSBML_DOT__peg_._1046.
- ATP + AMP + H+ ⇌ 2 ADP in the cytosol. ATP:AMP phosphotransferase (EC 2.7.4.3), encoded by 1604__SBML_DOTCSBML_DOT__peg_._596.
- GTP + trdrd → H2O + dGTP + trdox in the cytosol. 2'-Deoxyguanosine 5'-triphosphate:oxydized-thioredoxin 2'-oxidoreductase (EC 1.17.4.2), encoded by 1604__SBML_DOTCSBML_DOT__peg_._354.
- ATP + Deoxyguanosine ⇌ ADP + H+ + dGMP in the cytosol. ATP:deoxyguanosine 5'-phosphotransferase (EC 2.7.1.113), encoded by ((1604__SBML_DOTCSBML_DOT__peg_._1006 or 1604__SBML_DOTCSBML_DOT__peg_._1007) and (1604__SBML_DOTCSBML_DOT__peg_._1006 or 1604__SBML_DOTCSBML_DOT__peg_._1007)) or (1604__SBML_DOTCSBML_DOT__peg_._1006 or 1604__SBML_DOTCSBML_DOT__peg_._1007).
- ATP + H+ + dGMP ⇌ ADP + dGDP in the cytosol. ATP:(d)GMP phosphotransferase (EC 2.7.4.12, 2.7.4.8), encoded by 1604__SBML_DOTCSBML_DOT__peg_._848 or 1604__SBML_DOTCSBML_DOT__peg_._848.
- PRPP + Adenine → PPi + AMP + H+ in the cytosol. AMP:diphosphate phospho-D-ribosyltransferase (EC 2.4.2.7, 2.4.2.8), encoded by 1604__SBML_DOTCSBML_DOT__peg_._1272.
- H2O + L-Glutamine + PRPP → PPi + L-Glutamate + H+ + 5-Phosphoribosylamine in the cytosol. 5-phosphoribosylamine:diphosphate phospho-alpha-D-ribosyltransferase (glutamate-amidating) (EC 2.4.2.14), encoded by 1604__SBML_DOTCSBML_DOT__peg_._930.
- PRPP + Guanine → PPi + H+ + GMP in the cytosol. GMP:diphosphate 5-phospho-alpha-D-ribosyltransferase (EC 2.4.2.22, 2.4.2.7, 2.4.2.8), encoded by 1604__SBML_DOTCSBML_DOT__peg_._117 or 1604__SBML_DOTCSBML_DOT__peg_._1409.
- ATP + H+ + GMP ⇌ ADP + GDP in the cytosol. ATP:GMP phosphotransferase (EC 2.7.4.8), encoded by 1604__SBML_DOTCSBML_DOT__peg_._848 or 1604__SBML_DOTCSBML_DOT__peg_._848.
- ATP + L-Aspartate + 5'-Phosphoribosyl-4-carboxy-5-aminoimidazole → ADP + Phosphate + H+ + SAICAR in the cytosol. 1-(5-Phosphoribosyl)-5-amino-4-carboxyimidazole:L-aspartate ligase (ADP-forming) (EC 6.3.2.6), encoded by 1604__SBML_DOTCSBML_DOT__peg_._1013 or 1604__SBML_DOTCSBML_DOT__peg_._931.
- H2O + ADPribose → AMP + 2 H+ + ribose-5-phosphate in the cytosol. ADPribose ribophosphohydrolase (EC 3.6.1.-, 3.6.1.13, 3.6.1.21), encoded by 1604__SBML_DOTCSBML_DOT__peg_._1323.
- ATP + Deoxyadenosine ⇌ ADP + H+ + dAMP in the cytosol. ATP:deoxyadenosine 5'-phosphotransferase (EC 2.7.1.76), encoded by (1604__SBML_DOTCSBML_DOT__peg_._1006 or 1604__SBML_DOTCSBML_DOT__peg_._1007) and (1604__SBML_DOTCSBML_DOT__peg_._1006 or 1604__SBML_DOTCSBML_DOT__peg_._1007).
- ATP + H+ + dAMP ⇌ ADP + dADP in the cytosol. ATP:dAMP phosphotransferase (EC 2.7.4.11, 2.7.4.3), encoded by 1604__SBML_DOTCSBML_DOT__peg_._596.
- ADP + trdrd → H2O + dADP + trdox in the cytosol. 2'-Deoxyadenosine 5'-diphosphate:oxidized-thioredoxin 2'-oxidoreductase (EC 1.17.4.1), encoded by 1604__SBML_DOTCSBML_DOT__peg_._106.
- ATP + GTP ⇌ AMP + 2 H+ + Guanosine 5'-triphosphate,3'-diphosphate in the cytosol. ATP:GTP 3'-diphosphotransferase (EC 2.7.6.5), encoded by 1604__SBML_DOTCSBML_DOT__peg_._1046 or (1604__SBML_DOTCSBML_DOT__peg_._1442 or 1604__SBML_DOTCSBML_DOT__peg_._520).
- ATP → PPi + H+ + cAMP in the cytosol. ATP diphosphate-lyase (cyclizing; 3',5'-cyclic-AMP-forming) (EC 4.6.1.1), encoded by 1604__SBML_DOTCSBML_DOT__peg_._1441 or 1604__SBML_DOTCSBML_DOT__peg_._1441.
- H2O + 2',3'-Cyclic AMP → H+ + 3'-AMP in the cytosol. 2',3'-Cyclic AMP 3'-nucleotidohydrolase (EC 3.1.4.16), encoded by 1604__SBML_DOTCSBML_DOT__peg_._755.
- H2O + 2',3'-Cyclic GMP → H+ + Gp in the cytosol. 2',3'-Cyclic GMP 3'-nucleotidohydrolase (EC 3.1.4.16), encoded by 1604__SBML_DOTCSBML_DOT__peg_._755.
- ATP + Adenosine ⇌ ADP + AMP + H+ in the cytosol. ATP:adenosine 5'-phosphotransferase (EC 2.7.1.20, 2.7.1.74), encoded by 1604__SBML_DOTCSBML_DOT__peg_._888.
- GDP + trdrd → H2O + dGDP + trdox in the cytosol. 2'-Deoxyguanosine 5'-diphosphate:oxidized-thioredoxin 2'-oxidoreductase (EC 1.17.4.1), encoded by 1604__SBML_DOTCSBML_DOT__peg_._106.
- ATP + CO2 + NH3 ⇌ ADP + 2 H+ + Carbamoylphosphate in the cytosol. ATP:carbamate phosphotransferase (EC 2.7.2.2), encoded by 1604__SBML_DOTCSBML_DOT__peg_._156.
- H2O + 5-Hydroxyisourate → H+ + 5-Hydroxy-2-oxo-4-ureido-2,5-dihydro-1H-imidazole-5-carboxylate in the cytosol. 5-Hydroxyisourate amidohydrolase (EC 3.5.2.17), encoded by 1604__SBML_DOTCSBML_DOT__peg_._436.
- 5-Hydroxy-2-oxo-4-ureido-2,5-dihydro-1H-imidazole-5-carboxylate → CO2 + (R)-Allantoin in the cytosol. rxn04457, no gene assigned.
- H2O + H+ + Guanine → NH3 + XAN in the cytosol. Guanine aminohydrolase (EC 3.5.4.3), encoded by 1604__SBML_DOTCSBML_DOT__peg_._900.
- PRPP + XAN → PPi + H+ + XMP in the cytosol. XMP:pyrophosphate phosphoribosyltransferase (EC 2.4.2.22, 2.4.2.8), encoded by (1604__SBML_DOTCSBML_DOT__peg_._117 or 1604__SBML_DOTCSBML_DOT__peg_._1409) or 1604__SBML_DOTCSBML_DOT__peg_._878.
- H2O + H+ + Deoxyadenosine → NH3 + Deoxyinosine in the cytosol. Deoxyadenosine aminohydrolase (EC 3.5.4.4), encoded by 1604__SBML_DOTCSBML_DOT__peg_._900.
- H2O + H+ + Adenosine → NH3 + Inosine in the cytosol. Adenosine aminohydrolase (EC 3.5.4.4), encoded by 1604__SBML_DOTCSBML_DOT__peg_._900.
- ATP + trdrd → H2O + dATP + trdox in the cytosol. 2'-Deoxyadenosine 5'-triphosphate:oxydized-thioredoxin 2'-oxidoreductase (EC 1.17.4.2), encoded by 1604__SBML_DOTCSBML_DOT__peg_._354.
- Deoxyguanosine + Triphosphate → H2O + dGTP in the cytosol. dGTP triphosphohydrolase (EC 3.1.5.1), no gene assigned.

Genes: 1604__SBML_DOTCSBML_DOT__peg_._117, 1604__SBML_DOTCSBML_DOT__peg_._1409, 1604__SBML_DOTCSBML_DOT__peg_._1348, 1604__SBML_DOTCSBML_DOT__peg_._1046, 1604__SBML_DOTCSBML_DOT__peg_._596, 1604__SBML_DOTCSBML_DOT__peg_._354, 1604__SBML_DOTCSBML_DOT__peg_._1006, 1604__SBML_DOTCSBML_DOT__peg_._1007, 1604__SBML_DOTCSBML_DOT__peg_._1272, 1604__SBML_DOTCSBML_DOT__peg_._930, 1604__SBML_DOTCSBML_DOT__peg_._848, 1604__SBML_DOTCSBML_DOT__peg_._1013, 1604__SBML_DOTCSBML_DOT__peg_._931, 1604__SBML_DOTCSBML_DOT__peg_._878, 1604__SBML_DOTCSBML_DOT__peg_._933, 1604__SBML_DOTCSBML_DOT__peg_._1323, 1604__SBML_DOTCSBML_DOT__peg_._106, 1604__SBML_DOTCSBML_DOT__peg_._1442, 1604__SBML_DOTCSBML_DOT__peg_._520, 1604__SBML_DOTCSBML_DOT__peg_._1441, 1604__SBML_DOTCSBML_DOT__peg_._755, 1604__SBML_DOTCSBML_DOT__peg_._1016, 1604__SBML_DOTCSBML_DOT__peg_._929, 1604__SBML_DOTCSBML_DOT__peg_._1014, 1604__SBML_DOTCSBML_DOT__peg_._1015, 1604__SBML_DOTCSBML_DOT__peg_._888, 1604__SBML_DOTCSBML_DOT__peg_._156, 1604__SBML_DOTCSBML_DOT__peg_._436, 1604__SBML_DOTCSBML_DOT__peg_._900, 1604__SBML_DOTCSBML_DOT__peg_._932